AGORA2 Lactobacillus paracasei subsp paracasei Lpp74: Butanoate metabolism
Organism: Lactobacillus paracasei subsp paracasei Lpp74
3 reactions and 5 genes.
Reactions are grouped by the subsystem they have in other AGORA2 strains.

reaction | equation | compartment | EC | gene rule | PMID
acetolactate decarboxylase | (S)-2-Acetolactate + proton => (R)-Acetoin + Carbon dioxide | cytoplasm | 4.1.1.5 | LPP74_RS00150 or WP_016365218.1 | -
Butyrate kinase, reversible | ATP + Butyrate <=> ADP + Butanoyl phosphate | cytoplasm | 2.7.2.7 | WP_003584443.1 or LPP74_RS08800 | -
succinate-semialdehyde dehydrogenase (NAD), reversible | Water + Nicotinamide adenine dinucleotide + Succinic semialdehyde <=> 2 proton + Nicotinamide adenine dinucleotide - reduced + Succinate | cytoplasm | 1.2.1.16, 1.2.1.24 | LPP74_RS09170 | -